blankName (saracardoso/Metabolic_Models): Biotin metabolism
Organism: Homo sapiens
14 reactions and 4 genes.

- biocytin + H2O → biotin + lysine in the nucleus. MAR07662 (EC 3.5.1.12), encoded by BTD. Closed in the default model.
- biocytin + H2O → biotin + lysine in the extracellular. MAR07663 (EC 3.5.1.12), encoded by BTD. Closed in the default model.
- biocytin + H2O → biotin + lysine in the cytosol. MAR07661 (EC 3.5.1.12), encoded by BTD.
- ATP + biotin + H+ → biotinyl-5-AMP + PPi in the cytosol. MAR07668 (EC 6.3.4.9, 6.3.4.10, 6.3.4.11, 6.3.4.15), encoded by HLCS.
- apoC-lys + biotinyl-5-AMP → AMP + apoC-lys_btn + H+ in the cytosol. MAR07670 (EC 6.3.4.9, 6.3.4.10, 6.3.4.11, 6.3.4.15), encoded by HLCS.
- apoC-lys_btn + H2O → MAM00185c + biocytin in the cytosol. MAR07671 (EC 3.4.-.-), no gene assigned.
- MAM00185c + lysine → apoC-lys + H+ + H2O in the cytosol. MAR07669, no gene assigned.
- apoC-lys_btn + ATP + HCO3- → ADP + carboxybiotin-carboxyl-carrier + H+ + Pi in the cytosol. MAR07672 (EC 6.3.4.14), encoded by ACACB or ACACA.
- acetyl-CoA + carboxybiotin-carboxyl-carrier → apoC-lys_btn + malonyl-CoA in the cytosol. MAR07673 (EC 6.4.1.2), encoded by ACACB or ACACA.
- lysine + MAM00185m → H+ + H2O + apoC-lys in the mitochondria. Apocarboxylase Formation, Mitochondrial, no gene assigned.
- apoC-lys + biotinyl-5-AMP → AMP + H+ + apoC-lys_btn in the mitochondria. Holocarboxylase Synthestase (Biotin Protein Ligase), Mitochondrial (EC 3.5.1.12), encoded by HLCS.
- H2O + apoC-lys_btn → MAM00185m + biocytin in the mitochondria. Proteolysis of ApoC-Lys-Biotin, Mitochondrial, no gene assigned.
- H2O + biocytin → lysine + biotin in the mitochondria. Biotinidase (Biotin), Mitochondrial (EC 3.5.1.12), encoded by BTD. PMID 12459313, 15059618.
- ATP + H+ + biotin → PPi + biotinyl-5-AMP in the mitochondria. Biotin-[Acetyl Coenzyme A-Carboxylase] Ligase, Mitochondrial (EC 6.3.4.15), encoded by HLCS. PMID 12459313, 7842009.

Genes: BTD, HLCS, ACACB, ACACA